Sulfur cycle - Streptomyces leeuwenhoekii
KEGG pathway sle01320
Organism: Streptomyces leeuwenhoekii (Prokaryotes > Bacteria > Actinomycetota > Streptomyces)
The steps and any description are KEGG's general ones. This genome's genes are matched to them by orthology.
Class: Pathway map

Assimilatory sulfate reduction, sulfate => H2S (module M00176, complete in this genome):
(1) Sulfate => Adenylyl sulfate. ATP + Sulfate <=> Diphosphate + Adenylyl sulfate (R00529, EC 2.7.7.4). Catalysed by sulfate adenylyltransferase subunit 1: sle_15780; sulfate adenylyltransferase subunit 2: sle_15770.
(2) Adenylyl sulfate => 3'-Phosphoadenylyl sulfate. ATP + Adenylyl sulfate <=> ADP + 3'-Phosphoadenylyl sulfate (R00509, EC 2.7.1.25). Catalysed by adenylylsulfate kinase: sle_15760.
(3) 3'-Phosphoadenylyl sulfate => Sulfite. Thioredoxin + 3'-Phosphoadenylyl sulfate <=> Thioredoxin disulfide + Sulfite + Adenosine 3',5'-bisphosphate (R02021, EC 1.8.4.8). Catalysed by phosphoadenosine phosphosulfate reductase: sle_15750.
(4) Sulfite => Hydrogen sulfide. Hydrogen sulfide + 6 Oxidized ferredoxin + 3 H2O <=> Sulfite + 6 Reduced ferredoxin + 6 H+ (R00859, EC 1.8.7.1). Catalysed by sulfite reductase (ferredoxin): sle_15730.

Further reactions:
Hydrogen sulfide => L-Cysteine. O-Acetyl-L-serine + Hydrogen sulfide <=> L-Cysteine + Acetate (R00897, EC 2.5.1.47). Catalysed by cysteine synthase: sle_60720.

Other genes on the map:
sle_28870: Integral Membrane Protein [K16937; EC 1.8.5.2]

Modules complete in this genome:
Assimilatory sulfate reduction, sulfate => H2S (M00176)
